Xenobiotics metabolism in Bacillus cereus VD148
Subsystem of AGORA2 Bacillus cereus VD148, a genome-scale metabolic model of Bacillus cereus VD148, version 2.01. It holds 41 reactions and 50 genes.

reaction | equation | compartment | EC | gene rule | PMID
alcophosphamide:NAD+ oxidoreductase | Aldophosphamide + proton + Nicotinamide adenine dinucleotide - reduced <-> Alcophosphamide + Nicotinamide adenine dinucleotide | cytosol | - | WP_000645250.1 or WP_001158488.1 or IK3_RS14130 or IK3_RS16380 or IK3_RS05760 or WP_000643940.1 or WP_001215029.1 or WP_000438839.1 | -
benzene-1,4-dicarboxylate, NADH:oxygen oxidoreductase | 1,4-Benzenedicarboxylic acid + proton + Nicotinamide adenine dinucleotide - reduced + O2 -> (3S,4R)-3,4-Dihydroxycyclohexa-1,5-diene-1,4-dicarboxylate + Nicotinamide adenine dinucleotide | cytosol | - | WP_000947323.1 | -
2-carboxybenzaldehyde dehydrogenase | Water + Nicotinamide adenine dinucleotide + o-Formylbenzoic acid <-> 2 proton + Nicotinamide adenine dinucleotide - reduced + Phthalate | cytosol | - | WP_000039424.1 or IK3_RS15610 or IK3_RS08645 or WP_000414844.1 | -
Cyclohexylamine:oxygen oxidoreductase (deaminating) | Cyclohexylamine + Water + O2 -> Cyclohexanone + Hydrogen peroxide + Ammonium | cytosol | - | WP_001138524.1 or IK3_RS05460 | -
cyclohexane-1,2-dione acylhydrolase (decyclizing) | 6-Oxohexanoate + proton <-> Cyclohexan-1,2-dione + Water | cytosol | - | WP_000674026.1 or IK3_RS27195 | -
Acetyl-CoA:chloramphenicol O3-acetyltransferase | Acetyl-CoA + Chloramphenicol <-> Chloramphenicol 3-acetate + Coenzyme A | cytosol | - | IK3_RS03990 or WP_001167598.1 | -
cis-3-Chloro-2-propene-1-ol:NAD+ oxidoreductase | cis-3-Chloro-2-propene-1-ol + Nicotinamide adenine dinucleotide <-> cis-3-Chloroallyl aldehyde + proton + Nicotinamide adenine dinucleotide - reduced | cytosol | - | IK3_RS16380 or IK3_RS05760 or WP_000643940.1 or WP_000645250.1 or WP_001158488.1 or IK3_RS14130 or WP_001215029.1 or WP_000438839.1 | -
Cyromazine hydrolase | Cyclopropylmelamine + Water + proton <-> N-Cyclopropylammeline + Ammonium | cytosol | - | IK3_RS05975 | -
N-Cyclopropylammeline Hydrolase | N-Cyclopropylammeline + Water + proton <-> N-Cyclopropylammelide + Ammonium | cytosol | - | IK3_RS05975 | -
N-Cyclopropylammelide Hydrolase | N-Cyclopropylammelide + Water + proton <-> Cyanuric acid + Cyclopropylamine | cytosol | - | IK3_RS05975 | -
Cephalosporin-C acetylhdrolase | Cephalosporin C + Water <-> Acetate + Deacetylcephalosporin C + proton | cytosol | - | WP_000758850.1 | -
Malonyl-CoA:3,4-dichloroaniline N-malonyltransferase | 3,4-Dichloroaniline + Malonyl-CoA <-> N-(3,4-Dichlorophenyl)-malonamate + Coenzyme A | cytosol | - | IK3_RS10330 | -
Dichloromethane chloride-lyase (chloride-hydrolysing) | Dichloromethane + Water <-> 2 Hydrochloric Acid + formaldehyde | cytosol | - | IK3_RS21465 | -
formaldehyde:NAD+ oxidoreductase (mycothiol-formylating) | formaldehyde + Mycothiol + Nicotinamide adenine dinucleotide <-> proton + Nicotinamide adenine dinucleotide - reduced + S-Formylmycothiol | cytosol | - | WP_000039424.1 or IK3_RS08645 or WP_000414844.1 or IK3_RS15610 | -
5,6-dihydro-5-fluorouracil amidohydrolase | 5,6-Dihydro-5-fluorouracil + Water <-> alpha-Fluoro-beta-ureidopropionic acid + proton | cytosol | - | IK3_RS10570 or IK3_RS13785 or IK3_RS16520 | -
5-deoxy-5-fluorocytidine aminohydrolase | 5-Deoxy-5-fluorocytidine + Water + proton <-> 5-Deoxy-5-fluorouridine + Ammonium | cytosol | - | IK3_RS06705 | -
S-adenosyl-L-methionine:erythromycin-D 3-O-methyltransferase | S-Adenosyl-L-homocysteine + Erythromycin B + proton <-> S-Adenosyl-L-methionine + Erythromycin D | cytosol | - | WP_000428841.1 or IK3_RS21415 | -
S-adenosyl-L-methionine:erythromycin-C 3-O-methyltransferase | S-Adenosyl-L-homocysteine + Erythromycin A + proton <-> S-Adenosyl-L-methionine + Erythromycin C | cytosol | - | IK3_RS21415 or WP_000428841.1 | -
ATP:5-fluorodeoxyuridine 5-phosphotransferase | 5-Fluorodeoxyuridine + ATP <-> 5-Fluorodeoxyuridine monophosphate + ADP | cytosol | - | WP_000380522.1 | -
5-fluorouridine monophosphate:diphosphate phospho-alpha-D-ribosyl-transferase | 5-Fluorouracil + proton + 5-Phospho-alpha-D-ribose 1-diphosphate <-> 5-Fluorouridine monophosphate + Diphosphate | cytosol | - | WP_000879031.1 or IK3_RS25500 | -
ATP:guanidinoethyyl-methyl-phosphate phosphotransferase | ATP + Guanidinoethyl methyl phosphate <-> ADP + proton + N-Phosphoguanidinoethyl methyl phosphate | cytosol | - | IK3_RS07645 | -
2-hydroxybiphenyl-2-sulfinate sulfohydrolase | Water + 2-(2-Hydroxyphenyl)benzenesulfinate <-> 2-Hydroxybiphenyl + proton + Sulfite | cytosol | - | IK3_RS07540 or WP_000415210.1 or WP_001044715.1 | -
Trichloroethanol:NAD+ Oxidoreductase | Chloral Hydrate + proton + Nicotinamide adenine dinucleotide - reduced -> Trichloroethanol + Water + Nicotinamide adenine dinucleotide | cytosol | 1.1.1.1 | WP_001215029.1 or WP_000438839.1 or WP_000645250.1 or WP_001158488.1 or IK3_RS14130 or IK3_RS16380 or IK3_RS05760 or WP_000643940.1 | -
4-Hydroxymethylsalicylaldehyde: NAD+ Oxidoreductase | 2-Hydroxy-4-hydroxymethyl-benzaldehyde + Water + Nicotinamide adenine dinucleotide <-> 4-Hydroxymethylsalicylate + 2 proton + Nicotinamide adenine dinucleotide - reduced | cytosol | - | WP_000039424.1 or WP_000414844.1 or IK3_RS08645 or IK3_RS15610 | -
1-Hydroxy-2-naphthaldehyde: NAD+ Oxidoreductase | 1-Hydroxy-2-naphthaldehyde + Water + Nicotinamide adenine dinucleotide <-> 1-Hydroxy-2-naphthoate + 2 proton + Nicotinamide adenine dinucleotide - reduced | cytosol | - | WP_000039424.1 or IK3_RS15610 or IK3_RS08645 or WP_000414844.1 | -
4-hydroxy-5-phenyltetrahydro-1,3-oxazin-2-one:NAD+ oxidoreductase | 4-Hydroxy-5-phenyltetrahydro-1,3-oxazin-2-one + Nicotinamide adenine dinucleotide <-> 5-Phenyl-1,3-oxazinane-2,4-dione + proton + Nicotinamide adenine dinucleotide - reduced | cytosol | - | WP_000438839.1 or WP_001215029.1 or IK3_RS14130 or WP_000645250.1 or WP_001158488.1 or WP_000643940.1 or IK3_RS16380 or IK3_RS05760 | -
Isopenicillin N epimerase?è | Isopenicillin N <-> Penicillin N | cytosol | - | WP_001025531.1 or WP_000868664.1 | -
ATP:5-methyldeoxycytidine-5-phosphate phosphotransferase | ATP + Deoxy-5-methylcytidylate <-> 5-Methyldeoxycytidine diphosphate + ADP | cytosol | - | WP_001248057.1 or WP_000042662.1 | -
3-Methylsalicylaldehyde: NAD+ Oxidoreductase | Water + 2-Hydroxy-3-methylbenzaldehyde + Nicotinamide adenine dinucleotide <-> 3-Methylsalicylate + 2 proton + Nicotinamide adenine dinucleotide - reduced | cytosol | - | IK3_RS08645 or WP_000414844.1 or IK3_RS15610 or WP_000039424.1 | -
6-mercaptopurin:oxygen oxidoreductase | Thiopurine + 2 Water + 2 O2 -> 6-Thiourate + 2 Hydrogen peroxide | cytosol | - | WP_000941742.1 | -
1-Naphthaldehyde: NAD+ Oxidoreductase | 1-Naphthaldehyde + Water + Nicotinamide adenine dinucleotide <-> alpha-Naphthoic acid + 2 proton + Nicotinamide adenine dinucleotide - reduced | cytosol | - | WP_000039424.1 or IK3_RS15610 or IK3_RS08645 or WP_000414844.1 | -
2-Naphthaldehyde: NAD+ Oxidoreductase | 2-Naphthaldehyde + Water + Nicotinamide adenine dinucleotide <-> beta-Naphthoic acid + 2 proton + Nicotinamide adenine dinucleotide - reduced | cytosol | - | IK3_RS15610 or WP_000414844.1 or IK3_RS08645 or WP_000039424.1 | -
Penicillin hydrolase | Water + Penicillin <-> proton + Penicilloic acid | cytosol | - | IK3_RS13785 or IK3_RS16520 or IK3_RS10570 | -
Penicillin G Hydrolase | Water + Penicillin G -> Benzylpenicilloic acid + proton | cytosol | - | IK3_RS10570 or IK3_RS16520 or IK3_RS13785 | -
Paraoxon Hydrolase | Water + Paraoxon <-> 4-nitrophenolate + Diethylphosphoric acid + proton | cytosol | - | WP_000687390.1 or IK3_RS20825 | -
Parathion Hydrolase | Water + Parathion <-> 4-nitrophenolate + Diethylthiophosphoric acid + proton | cytosol | - | IK3_RS20825 or WP_000687390.1 | -
2-phenyl-1,3-propanediol monocarbamate:NAD+ oxidoreductase | 2-Phenyl-1,3-propanediol monocarbamate + Nicotinamide adenine dinucleotide <-> 3-Carbamoyl-2-phenylpropionaldehyde + proton + Nicotinamide adenine dinucleotide - reduced | cytosol | - | WP_000438839.1 or WP_001215029.1 or IK3_RS14130 or WP_001158488.1 or WP_000645250.1 or WP_000643940.1 or IK3_RS05760 or IK3_RS16380 | -
ATP:streptomycin 6-phosphotransferase | ATP + Streptomycin <-> ADP + Streptomycin 6-phosphate | cytosol | - | IK3_RS00305 or IK3_RS00300 | -
trans-3-Chloro-2-propene-1-ol:NAD+ oxidoreductase | Nicotinamide adenine dinucleotide + trans-3-Chloro-2-propene-1-ol <-> proton + Nicotinamide adenine dinucleotide - reduced + trans-3-Chloroallyl aldehyde | cytosol | - | WP_000645250.1 or WP_001158488.1 or IK3_RS14130 or IK3_RS05760 or IK3_RS16380 or WP_000643940.1 or WP_001215029.1 or WP_000438839.1 | -
6-thioinosine 5-monophosphate:NAD+ oxidoreductase | 6-Thioinosine 5-monophosphate + Water + Nicotinamide adenine dinucleotide <-> 6-Thioxanthine 5-monophosphate + proton + Nicotinamide adenine dinucleotide - reduced | cytosol | - | WP_000264091.1 | -
ATP:viomycin O-phosphotransferase | ATP + Viomycin <-> ADP + proton + O-Phosphoviomycin | cytosol | - | IK3_RS06095 or WP_000977668.1 or WP_000715513.1 or WP_000085758.1 | -